One subsystem of AGORA2 Escherichia coli KTE8, a genome-scale metabolic model of Escherichia coli KTE8, version 2.01: 17 reactions and 32 genes.

reaction | equation | compartment | EC | gene rule | PMID
ADP:alpha-D-aldose-1-phosphate adenylyltransferase | ADP + beta-L-Aldose 1-phosphate ⇌ ADP-aldose + phosphate | cytosol | - | WP_001090361.1 | -
Amide hydrolase | Amide + H2O ⇌ R total + Ammonium | cytosol | - | WP_001298411.1 or WCI_RS02775 | -
cyclic 2,3-diphosphoglycerate synthase | 2,3-bisphosphonato-D-glycerate(5-) + ATP + H+ ⇌ ADP + Cyclic 2,3-bisphospho-D-glycerate + phosphate | cytosol | - | WCI_RS09570 or WP_001219252.1 | -
D-Glyceraldehyde 3-phosphate phosphatase | L-arginine + Glyceraldehyde 3-phosphate ⇌ H+ + L-N2-(2-Carboxyethyl)arginine + phosphate | cytosol | - | WCI_RS06725 or WP_000357259.1 | -
Carboxylic Acid Dissociation | CO2 + H2O ⇌ H+ + Bicarbonate | cytosol | 4.2.1.1 | WCI_RS22595 or WP_000651600.1 | -
Peptidylproline Cis-Trans-Isomerase | Peptidylproline-(Omega=0) ⇌ Peptidylproline-(Omega=180) | cytosol | 5.2.1.8 | WP_000861334.1 | -
S-Adenosyl-L-Methionine:tRNA Guanine N7-Methyltransferase; | tRNA-Containing-N7-Methylguanine + S-Adenosyl-L-homocysteine + H+ ⇌ tRNA-Guanine + S-Adenosyl-L-methionine | cytosol | 2.1.1.33 | WP_000635307.1 | -
S-Adenosyl-L-Methionine:2- (3-Carboxy-3-Aminopropyl)-L-Histidine Methyltransferase | Peptide-2-[3-Carboxy-3-(Methylammonio)Propyl]-L-Histidine + S-Adenosyl-L-homocysteine + H+ ⇌ Peptide-2-(3-Carboxy-3-Aminopropyl)-L-Histidine + S-Adenosyl-L-methionine | cytosol | 2.1.1.98 | WP_000068706.1 | -
Aminoacyl-tRNA Aminoacylhydrolase | N-Substituted-Aminoacyl-tRNA + H2O → N-Substituted-Amino-Acid + tRNA | cytosol | 3.1.1.29 | WCI_RS03545 | -
alcohol:NAD+ oxidoreductase | 2-Hydroxymethylnaphthalene + NAD+ ⇌ 2-Naphthaldehyde + H+ + NADH | cytosol | - | WCI_RS01105 or WP_000737379.1 or WCI_RS04735 or WP_001058802.1 or WCI_RS16485 or WP_000645215.1 or WCI_RS15595 or WCI_RS21320 or WP_001288714.1 or WP_000234744.1 or WCI_RS19870 or WCI_RS03160 or WP_001298045.1 | -
alcohol:NAD+ oxidoreductase | 1-Hydroxymethylnaphthalene + NAD+ ⇌ 1-Naphthaldehyde + H+ + NADH | cytosol | - | WP_001298045.1 or WCI_RS03160 or WP_000234744.1 or WP_001288714.1 or WCI_RS19870 or WCI_RS21320 or WP_001058802.1 or WP_000645215.1 or WCI_RS15595 or WCI_RS16485 or WP_000737379.1 or WCI_RS04735 or WCI_RS01105 | -
Orthophosphoric-monoester phosphohydrolase (alkaline optimum) | H2O + Phosphate monoester ⇌ H+ + alcohol + phosphate | cytosol | - | WP_000114251.1 | -
NAD+:peptide-diphthamide N-(ADP-D-ribosyl)transferase | NAD+ + Peptide diphthamide ⇌ H+ + Nicotinamide + Peptide N-(ADP-D-ribosyl)diphthamide | cytosol | - | WCI_RS23320 or WP_000477849.1 | -
primary_alcohol:NAD+ oxidoreductase | Primary alcohol + NAD+ ⇌ Aldehyde + H+ + NADH | cytosol | - | WP_001288714.1 or WP_000234744.1 or WCI_RS19870 or WP_001298045.1 or WCI_RS03160 or WP_000645215.1 or WP_001058802.1 or WCI_RS15595 or WCI_RS16485 or WCI_RS04735 or WP_000737379.1 or WCI_RS01105 or WCI_RS21320 | -
[Acetyl-CoA carboxylase] phosphate phosphohydrolase | [Acetyl-CoA carboxylase] phosphate + H2O ⇌ [Acetyl-CoA carboxylase] + H+ + phosphate | cytosol | - | WP_000482901.1 | -
Peroxidase (Multiple Substrates) | Hydrogen peroxide + methanol → formaldehyde + 2 H2O | cytosol | 1.11.1.21, 1.11.1.6, 1.11.1.7 | (WCI_RS14600 or WCI_RS02845) or WCI_RS02845 | -
Secondary_alcohol:NAD+ oxidoreductase | Secondary alcohol + NAD+ ⇌ H+ + Ketone + NADH | cytosol | - | WCI_RS21320 or WCI_RS16485 or WP_001058802.1 or WP_000645215.1 or WCI_RS15595 or WCI_RS01105 or WP_000737379.1 or WCI_RS04735 or WP_001298045.1 or WCI_RS03160 or WCI_RS19870 or WP_001288714.1 or WP_000234744.1 | -

Subsystem: Miscellaneous